A KEGG organism pathway
Organism: Escherichia coli O78:H11:K80 H10407 (ETEC) (Prokaryotes > Bacteria > Enterobacteria > Escherichia)
Projected from a reference pathway through KEGG orthologs, so not all of it need apply to this organism.

[Reactions]
  sn-Glycerol 3-phosphate => 1-Acyl-sn-glycerol 3-phosphate. sn-Glycerol 3-phosphate + Acyl-CoA <=> 1-Acyl-sn-glycerol 3-phosphate + CoA (R00851, EC 2.3.1.15). Catalysed by glycerol-3-phosphate O-acyltransferase: ETEC_4296.
  1-Acyl-sn-glycerol 3-phosphate => Phosphatidate. Phosphatidate + CoA <=> 1-Acyl-sn-glycerol 3-phosphate + Acyl-CoA (R02241, EC 2.3.1.51). Catalysed by 1-acyl-sn-glycerol-3-phosphate acyltransferase: ETEC_3289.
  Glycerol => sn-Glycerol 3-phosphate. ATP + Glycerol <=> ADP + sn-Glycerol 3-phosphate (R00847, EC 2.7.1.30). Catalysed by glycerol kinase: ETEC_4195.
  Acyl phosphate + sn-Glycerol 3-phosphate => 1-Acyl-sn-glycerol 3-phosphate. Acyl phosphate + sn-Glycerol 3-phosphate <=> 1-Acyl-sn-glycerol 3-phosphate + Orthophosphate (R12241, EC 2.3.1.275). Catalysed by acyl phosphate:glycerol-3-phosphate acyltransferase: ETEC_3330.
  1,2-Diacyl-sn-glycerol => Phosphatidate. ATP + 1,2-Diacyl-sn-glycerol <=> ADP + Phosphatidate (R02240, EC 2.7.1.107). Catalysed by diacylglycerol kinase (ATP): ETEC_4297.
  Digalactosyl-diacylglycerol => 1,2-Diacyl-3-beta-D-galactosyl-sn-glycerol. Digalactosyl-diacylglycerol + H2O <=> 1,2-Diacyl-3-beta-D-galactosyl-sn-glycerol + D-Galactose (R04470, EC 3.2.1.22). Catalysed by alpha-galactosidase: ETEC_4427.
  Glycerol <=> Glycerone. Glycerol + NAD+ <=> Glycerone + NADH + H+ (R01034, EC 1.1.1.6). Catalysed by glycerol dehydrogenase: ETEC_4214.
  Glycerone => Glycerone phosphate. Phosphoenolpyruvate + Glycerone <=> Pyruvate + Glycerone phosphate (R01012, EC 2.7.1.121). Catalysed by phosphoenolpyruvate---glycerone phosphotransferase subunit DhaK: ETEC_1304; phosphoenolpyruvate---glycerone phosphotransferase subunit DhaL: ETEC_1303; phosphoenolpyruvate---glycerone phosphotransferase subunit DhaM: PTS-dependent (ETEC_1302).
  D-Glycerate => 2-Phospho-D-glycerate. D-Glycerate + ATP <=> 2-Phospho-D-glycerate + ADP (R08572, EC 2.7.1.165). Catalysed by glycerate 2-kinase: ETEC_0566, ETEC_3390.
  Glycerol <=> D-Glyceraldehyde. Glycerol + NADP+ <=> D-Glyceraldehyde + NADPH + H+ (R01041, EC 1.1.1.2). Catalysed by alcohol dehydrogenase (NADP+): ETEC_0382.
  Acyl-[acyl-carrier protein] => Acyl phosphate. Acyl-[acyl-carrier protein] + Orthophosphate <=> Acyl phosphate + Acyl-carrier protein (R12240, EC 2.3.1.274). Catalysed by phosphate acyltransferase: ETEC_1155.

This pathway is Glycerolipid metabolism - Escherichia coli O78:H11:K80 H10407 (ETEC).
KEGG pathway elh00561
Class: Metabolism > Lipid metabolism
